Results_151006_Aerobic_0.25_iMM904_NADcorrected_1127_FTHFLm_g (tlawrence3/Tasmanian-Devil): Glycolysis / Gluconeogenesis
Organism: Saccharomyces cerevisiae S288C
13 reactions and 28 genes.
The model file names no subsystems; reactions are grouped by the subsystem or pathway that their identifiers have in BiGG, VMH, KEGG or MetaCyc, so a group may be only a fragment of its pathway.

1. Aldehyde dehydrogenase  acetylaldehyde  NAD   mitochondrial (R_ALDD2xm), EC 1.2.1.3, 1.2.1.5
   Acetaldehyde + H2O + Nicotinamide adenine dinucleotide => Acetate + 2 H + Nicotinamide adenine dinucleotide reduced  (mitochondrion)
   Genes: ALD4 [YOR374W]

2. Enolase (R_ENO), EC 4.2.1.11
   D Glycerate 2 phosphate <=> H2O + Phosphoenolpyruvate  (cytosol)
   Genes: ERR2 [YPL281C] or ENO1 [YGR254W] or ENO2 [YHR174W] or ERR1 [YOR393W] or ERR3 [YMR323W]

3. Pyruvate kinase (R_PYK), EC 2.7.1.40
   ADP + H + Phosphoenolpyruvate => ATP + Pyruvate  (cytosol)
   Genes: CDC19 [YAL038W] or PYK2 [YOR347C]

4. Glucose 6 phosphate isomerase (R_G6PI3), EC 5.3.1.9
   beta D glucose 6 phosphate <=> D Fructose 6 phosphate  (cytosol)
   Genes: PGI1 [YBR196C]

5. Phosphofructokinase (R_PFK), EC 2.7.1.11
   ATP + D Fructose 6 phosphate => ADP + D Fructose 1 6 bisphosphate + H  (cytosol)
   Genes: PFK1 [YGR240C] and PFK2 [YMR205C]

6. Fructose-bisphosphate aldolase (R_FBA), EC 4.1.2.13
   D Fructose 1 6 bisphosphate <=> Dihydroxyacetone_phosphate + Glyceraldehyde 3 phosphate  (cytosol)
   Genes: FBA1 [YKL060C]

7. Triose-phosphate isomerase (R_TPI), EC 5.3.1.1
   Dihydroxyacetone_phosphate <=> Glyceraldehyde 3 phosphate  (cytosol)
   Genes: TPI1 [YDR050C]

8. Glyceraldehyde-3-phosphate dehydrogenase (R_GAPD), EC 1.2.1.12, 1.2.1.59
   Glyceraldehyde 3 phosphate + Nicotinamide adenine dinucleotide + Phosphate <=> 3 Phospho D glyceroyl phosphate + H + Nicotinamide adenine dinucleotide reduced  (cytosol)
   Genes: TDH1 [YJL052W] or TDH2 [YJR009C] or TDH3 [YGR192C]

9. Phosphoglycerate kinase (R_PGK), EC 2.7.2.3
   3 Phospho D glycerate + ATP <=> 3 Phospho D glyceroyl phosphate + ADP  (cytosol)
   Genes: PGK1 [YCR012W]

10. Glucose-6-phosphate isomerase (R_PGI), EC 5.3.1.9
   D Glucose 6 phosphate <=> D Fructose 6 phosphate  (cytosol)
   Genes: PGI1 [YBR196C]

11. Hexokinase (D-glucose:ATP) (R_HEX1), EC 2.7.1.1, 2.7.1.2
   ATP + D_Glucose => ADP + D Glucose 6 phosphate + H  (cytosol)
   Genes: HXK1 [YFR053C] or HXK2 [YGL253W] or GLK1 [YCL040W]

12. Pyruvate dehydrogenase (R_PDHm), EC 1.2.1, 1.2.1.51, 1.2.4.1
   Coenzyme_A + Nicotinamide adenine dinucleotide + Pyruvate => Acetyl_CoA + CO2 + Nicotinamide adenine dinucleotide reduced  (mitochondrion)
   Genes: (PDB1 [YBR221C] and PDA1 [YER178W]) and LAT1 [YNL071W] and LPD1 [YFL018C] and PDX1 [YGR193C]

13. Phosphoglycerate mutase (R_PGM), EC 5.4.2.1, 5.4.2.11, 5.4.2.12
   D Glycerate 2 phosphate <=> 3 Phospho D glycerate  (cytosol)
   Genes: GPM1 [YKL152C] or GPM2 [YDL021W] or GPM3 [YOL056W]

Genes: ALD4, ERR2, ENO1, ENO2, ERR1, ERR3, FBA1, PGI1, TDH1, TDH2, TDH3, HXK1, HXK2, GLK1, PDB1, PDA1, LAT1, LPD1, PDX1, PFK1, PFK2, PGK1, GPM1, GPM2, GPM3, CDC19, PYK2, TPI1